One subsystem of AGORA2 Streptococcus mutans TCI 92, a genome-scale metabolic model of Streptococcus mutans TCI 92, version 2.01: 48 reactions and 46 genes.

1. Adenylate Kinase, EC 2.7.4.3
   AMP + ATP ⇌ 2 ADP  (cytosol)
   Genes: K5K_RS0109080 or I6L88_RS07980
   Rhea 12976; KEGG R00127; MetaNetX MNXR95450

2. Adenylate Cyclase, EC 4.6.1.1
   ATP → 3,5-cyclic AMP(1-) + Diphosphate  (cytosol)
   Genes: (I6L88_RS04170 or K5K_RS0104735) or (I6L88_RS04170 or K5K_RS0104735)
   Rhea 15392; KEGG R00089; MetaNetX MNXR95444

3. ADPribose Diphosphatase, EC 3.6.1.13
   ADPribose + H2O → AMP + 2 H+ + alpha-D-Ribose 5-phosphate  (cytosol)
   Genes: K5K_RS0106375 or I6L88_RS01585 or K5K_RS0107375 or WP_002263556.1
   MetaNetX MNXR95480

4. Adenylosuccinate Synthase, EC 6.3.4.4
   L-aspartate + GTP + IMP → N6-(1,2-Dicarboxyethyl)-AMP + GDP + 2 H+ + phosphate  (cytosol)
   Genes: K5K_RS0101160 or WP_002262728.1
   Rhea 15756; KEGG R01135; MetaNetX MNXR95495

5. 3, 5-Bisphosphate Nucleotidase, EC 3.1.3.7, 3.1.3.97
   H2O + adenosine 3,5-bismonophosphate(4-) → AMP + phosphate  (cytosol)
   Rhea 10043; KEGG R00188; MetaNetX MNXR96321

6. ATPcytidine 5-Phosphotransferase, EC 2.7.1.213, 2.7.1.48
   ATP + Cytidine → ADP + CMP + H+  (cytosol)
   Genes: K5K_RS0106265 or WP_002262709.1
   Rhea 24677; KEGG R00513; MetaNetX MNXR97041

7. cytidine kinase (GTP), EC 2.7.1.213, 2.7.1.48
   Cytidine + GTP → CMP + GDP + H+  (cytosol)
   Genes: K5K_RS0106265 or WP_002262709.1
   Rhea 28165; KEGG R00517; MetaNetX MNXR97042

8. ITPcytidine 5-phosphotransferase, EC 2.7.4.14
   Cytidine + ITP(3-) → CMP + H+ + IDP(3-)  (cytosol)
   Genes: K5K_RS0103140 or cmk
   MetaNetX MNXR73711

9. Cytidylate Kinase (CMP), EC 2.7.4.14, 2.7.4.25
   ATP + CMP ⇌ ADP + CDP  (cytosol)
   Genes: cmk or K5K_RS0103140
   Rhea 11603; KEGG R00512; MetaNetX MNXR97047

10. Ribonucleoside-Diphosphate Reductase (CDP), EC 1.17.4.1
   CDP + Reduced thioredoxin → dCDP + H2O + Oxidized thioredoxin  (cytosol)
   Genes: K5K_RS0103000 and K5K_RS0108035 and K5K_RS0103005
   KEGG R02024; MetaNetX MNXR104064

11. Cytidylate Kinase (dCMP), EC 2.7.4.13, 2.7.4.14, 2.7.4.25
   ATP + dCMP ⇌ ADP + dCDP  (cytosol)
   Genes: K5K_RS0103140 or cmk
   Rhea 25097; KEGG R01665; MetaNetX MNXR97053

12. Deoxyguanylate Kinase (dGMP:ATP), EC 2.7.4.12, 2.7.4.13, 2.7.4.8
   ATP + dGMP ⇌ ADP + dGDP  (cytosol)
   Genes: (K5K_RS0102130 or gmk) or (gmk or K5K_RS0102130)
   Rhea 12700; KEGG R02090; MetaNetX MNXR97320

13. Deoxyuridine Kinase (ATP:Deoxyuridine), EC 2.7.1.145, 2.7.1.21
   ATP + Deoxyuridine → ADP + dUMP + H+  (cytosol)
   Genes: K5K_RS0104915 or WP_002262254.1
   Rhea 28209; KEGG R02099; MetaNetX MNXR97817

14. Thymidylate Synthase, EC 2.1.1.45
   dUMP + 5,10-Methylenetetrahydrofolate → 7,8-Dihydrofolate + dTMP  (cytosol)
   Genes: K5K_RS0104225 or WP_002263663.1
   KEGG R02101; MetaNetX MNXR104889

15. DTMP Kinase, EC 2.7.4.12, 2.7.4.13, 2.7.4.9
   ATP + dTMP → ADP + dTDP  (cytosol)
   Genes: WP_002262681.1 or K5K_RS0107520
   Rhea 13520; KEGG R02094; MetaNetX MNXR97804

16. Nucleoside-Diphosphate Kinase (ATP:dTDP), EC 2.7.4.6
   ATP + dTDP ⇌ ADP + dTTP  (cytosol)
   Rhea 27685; KEGG R02093; MetaNetX MNXR101937

17. ATP:dUMP Phosphotransferase, EC 3.2.1.18
   ATP + dUMP ⇌ ADP + dUDP  (cytosol)
   Genes: gmk or K5K_RS0102130
   MetaNetX MNXR70065

18. Deoxyuridine Phosphorylase, EC 2.4.2.1, 2.4.2.2, 2.4.2.3, 2.4.2.4
   Deoxyuridine + phosphate ⇌ 2-Deoxy-D-ribose 1-phosphate + uracil  (cytosol)
   Genes: (K5K_RS0105580 or K5K_RS0105570) or (WP_002262219.1 or K5K_RS0105085) or (deoD or WP_002263213.1 or WP_002279583.1)
   Rhea 22827; KEGG R02484; MetaNetX MNXR97818

19. Guanylate Kinase (GMP:ATP), EC 2.7.4.8
   ATP + GMP ⇌ ADP + GDP  (cytosol)
   Genes: (gmk or K5K_RS0102130) or (gmk or K5K_RS0102130)
   Rhea 20783; KEGG R00332; MetaNetX MNXR100144

20. IMP Dehydrogenase, EC 1.1.1.205
   H2O + IMP + NAD+ → H+ + NADH + Xanthosine 5-phosphate  (cytosol)
   Genes: K5K_RS0109775 or WP_002262457.1
   Rhea 11711; KEGG R01130; MetaNetX MNXR100830

21. 5-Nucleotidase (XMP), EC 3.1.3.5
   H2O + Xanthosine 5-phosphate → phosphate + xanthosine  (cytosol)
   Genes: K5K_RS0105495
   Rhea 28533; KEGG R02719; MetaNetX MNXR102029

22. Purine-Nucleoside Phosphorylase (Xanthosine), EC 2.4.2.-, 2.4.2.1
   phosphate + xanthosine ⇌ alpha-D-Ribose 1-phosphate + Xanthine  (cytosol)
   Genes: (K5K_RS0105580 or K5K_RS0105570) or (WP_002263213.1 or WP_002279583.1 or deoD)
   Rhea 27641; KEGG R02297; MetaNetX MNXR103349

23. Purine-Nucleoside Phosphorylase (Adenosine), EC 2.4.2.1
   Adenosine + phosphate ⇌ Adenine + alpha-D-Ribose 1-phosphate  (cytosol)
   Genes: (K5K_RS0105580 or K5K_RS0105570) or (deoD or WP_002263213.1 or WP_002279583.1)
   Rhea 27645; KEGG R01561; MetaNetX MNXR103343

24. Guanosine Aminohydrolase, EC 3.5.4.15
   Guanosine + H2O + H+ ⇌ Ammonium + xanthosine  (cytosol)
   Genes: WP_002263181.1 or K5K_RS0105740
   KEGG R02145; MetaNetX MNXR105466

25. Nucleoside-Diphosphate Kinase (ATP:GDP), EC 2.7.4.6
   ATP + GDP ⇌ ADP + GTP  (cytosol)
   Rhea 27689; KEGG R00330; MetaNetX MNXR96119

26. Nucleoside-Diphosphate Kinase (ATP:UDP), EC 2.7.4.6
   ATP + UDP ⇌ ADP + UTP  (cytosol)
   Rhea 25101; KEGG R00156; MetaNetX MNXR101935

27. CTP Synthase (NH3), EC 6.3.4.2
   ATP + Ammonium + UTP → ADP + CTP + 2 H+ + phosphate  (cytosol)
   Genes: K5K_RS0100450 or (K5K_RS0101455 or WP_002262513.1)
   Rhea 16600; KEGG R00571; MetaNetX MNXR96944

28. ribonucleoside-triphosphate reductase (CTP), EC 1.17.4.2
   CTP + Reduced thioredoxin → dCTP + H2O + Oxidized thioredoxin  (cytosol)
   Genes: K5K_RS0109390
   KEGG R02022; MetaNetX MNXR104076

29. UTPcytidine 5-phosphotransferase, EC 2.7.1.48
   Cytidine + UTP → CMP + H+ + UDP  (cytosol)
   Genes: K5K_RS0106265 or WP_002262709.1
   MetaNetX MNXR73672

30. ribonucleoside-triphosphate reductase (UTP), EC 1.17.4.2
   Reduced thioredoxin + UTP → dUTP + H2O + Oxidized thioredoxin  (cytosol)
   Genes: K5K_RS0109390
   KEGG R02023; MetaNetX MNXR104079

31. ATP:nucleoside-phosphate phosphotransferase
   ATP + Nucleoside phosphate ⇌ ADP + Nucleoside diphosphate  (cytosol)
   Genes: gmk or K5K_RS0102130

32. 5-Nucleotidase (dAMP), EC 3.1.3.5, 3.1.3.89
   dAMP(2-) + H2O → 2-deoxyadenosine + phosphate  (cytosol)
   Genes: K5K_RS0105495
   Rhea 29374; KEGG R02088; MetaNetX MNXR102036

33. Deoxyadenosine Deaminase, EC 3.5.4.4
   2-deoxyadenosine + H2O + H+ → Deoxyinosine + Ammonium  (cytosol)
   Genes: K5K_RS0105900 or WP_002267283.1
   Rhea 28193; KEGG R02556; MetaNetX MNXR97076

34. 5-Nucleotidase (AMP), EC 3.1.3.5
   AMP + H2O → Adenosine + phosphate  (cytosol)
   Genes: K5K_RS0105495
   Rhea 29378; KEGG R00183; MetaNetX MNXR102037

35. Adenosine Kinase, EC 2.7.1.20, 2.7.1.74
   Adenosine + ATP → ADP + AMP + H+  (cytosol)
   Genes: WP_002310474.1 or K5K_RS0107275
   Rhea 20827; KEGG R00185; MetaNetX MNXR95456

36. 5-Nucleotidase (dGMP), EC 3.1.3.5, 3.1.3.89
   dGMP + H2O → Deoxyguanosine + phosphate  (cytosol)
   Genes: K5K_RS0105495
   Rhea 29382; KEGG R01968; MetaNetX MNXR102038

37. 5-Nucleotidase (GMP), EC 3.1.3.5
   GMP + H2O → Guanosine + phosphate  (cytosol)
   Genes: K5K_RS0105495
   Rhea 27717; KEGG R01227; MetaNetX MNXR100381

38. Ribonucleoside-Diphosphate Reductase (ADP), EC 1.17.4.1
   ADP + Reduced thioredoxin → dADP + H2O + Oxidized thioredoxin  (cytosol)
   Genes: K5K_RS0108035 and K5K_RS0103005 and K5K_RS0103000
   KEGG R02017; MetaNetX MNXR104060

39. guanylate kinase (GMPdATP), EC 2.7.4.8
   dATP + GMP ⇌ dADP + GDP  (cytosol)
   Genes: K5K_RS0102130 or gmk
   MetaNetX MNXR69139

40. ATP:AMP Phosphotransferase Ec:2.7.4.11
   ATP + dAMP(2-) ⇌ ADP + dADP  (cytosol)
   Genes: I6L88_RS07980 or K5K_RS0109080
   MetaNetX MNXR68634

41. Ribonucleoside-Diphosphate Reductase (GDP), EC 1.17.4.1
   GDP + Reduced thioredoxin → dGDP + H2O + Oxidized thioredoxin  (cytosol)
   Genes: K5K_RS0103000 and K5K_RS0108035 and K5K_RS0103005
   KEGG R02019; MetaNetX MNXR104062

42. Ribonucleoside-Diphosphate Reductase (UDP), EC 1.17.4.1
   Reduced thioredoxin + UDP → dUDP + H2O + Oxidized thioredoxin  (cytosol)
   Genes: K5K_RS0103000 and K5K_RS0103005 and K5K_RS0108035
   KEGG R02018; MetaNetX MNXR104066

43. ribonucleoside-triphosphate reductase (ATP), EC 1.17.4.2
   ATP + Reduced thioredoxin → dATP + H2O + Oxidized thioredoxin  (cytosol)
   Genes: K5K_RS0109390
   KEGG R02014; MetaNetX MNXR104070

44. ribonucleoside-triphosphate reductase (GTP), EC 1.17.4.2
   GTP + Reduced thioredoxin → dGTP + H2O + Oxidized thioredoxin  (cytosol)
   Genes: K5K_RS0109390
   KEGG R02020; MetaNetX MNXR104073

45. Nucleoside triphosphate tripolyhydrolase, EC 3.1.5.1
   dGTP + H2O → Deoxyguanosine + triphosphate(5-)  (cytosol)
   Genes: K5K_RS0103245
   MetaNetX MNXR69563

46. adenylate kinase (Inorganic triphosphate), EC 2.7.4.3
   AMP + triphosphate(5-) ⇌ ADP + Diphosphate  (cytosol)
   Genes: K5K_RS0109080 or I6L88_RS07980
   MetaNetX MNXR480

47. Thymidine Kinase (ATP:Thymidine), EC 2.7.1.145, 2.7.1.21
   ATP + Thymidine → ADP + dTMP + H+  (cytosol)
   Genes: K5K_RS0104915 or WP_002262254.1
   KEGG R01567; MetaNetX MNXR104885

48. UMP Kinase, EC 2.7.4.14, 2.7.4.22, 2.7.4.4
   ATP + UMP ⇌ ADP + UDP  (cytosol)
   Genes: (K5K_RS0109080 or I6L88_RS07980) or (K5K_RS0102130 or gmk)
   KEGG R00158; MetaNetX MNXR105118

Genes: K5K_RS0109080, I6L88_RS07980, I6L88_RS04170, K5K_RS0104735, WP_002310474.1, K5K_RS0107275, K5K_RS0106375, I6L88_RS01585, K5K_RS0107375, WP_002263556.1, K5K_RS0101160, WP_002262728.1, K5K_RS0100450, K5K_RS0101455, WP_002262513.1, K5K_RS0106265, WP_002262709.1, K5K_RS0103140, cmk, K5K_RS0105900, WP_002267283.1, K5K_RS0102130, gmk, WP_002262681.1, K5K_RS0107520, K5K_RS0104915, WP_002262254.1, K5K_RS0105580, K5K_RS0105570, WP_002262219.1, K5K_RS0105085, deoD, WP_002263213.1, WP_002279583.1, K5K_RS0109775, WP_002262457.1, K5K_RS0105495, K5K_RS0103245, K5K_RS0108035, K5K_RS0103005, K5K_RS0103000, K5K_RS0109390, K5K_RS0104225, WP_002263663.1, WP_002263181.1, K5K_RS0105740

Subsystem: Nucleotide interconversion